One subsystem of EMBL GEMs Paenibacillus antibioticophila GD11, a genome-scale metabolic model of Paenibacillus antibioticophila GD11: 19 reactions and 27 genes.
The model file names no subsystems; reactions are grouped by the subsystem or pathway that their identifiers have in BiGG, VMH, KEGG or MetaCyc, so a group may be only a fragment of its pathway.

1. Alcohol dehydrogenase (ethanol, NADP), EC 1.1.1.1, 1.1.1.184, 1.1.1.2
   Ethanol + NADP+ <-> Acetaldehyde + H+ + NADPH  (cytosol)
   Genes: WP_044478687.1 or WP_044481489.1

2. Enolase, EC 4.2.1.11
   D-Glycerate 2-phosphate <-> H2O + Phosphoenolpyruvate  (cytosol)
   Genes: WP_044480657.1

3. Pyruvate kinase, EC 2.7.1.40
   ADP + H+ + Phosphoenolpyruvate -> ATP + Pyruvate  (cytosol)
   Genes: WP_044477715.1 or WP_044480503.1

4. L-lactate dehydrogenase, EC 1.1.1.27
   L-Lactate + NAD+ <-> H+ + NADH + Pyruvate  (cytosol)
   Genes: WP_044478701.1

5. Pyruvate dehydrogenase, EC 2.3.1.12
   CoA + NAD+ + Pyruvate -> Acetyl-CoA + CO2 + NADH  (cytosol)
   Genes: (WP_044478748.1 and WP_044478750.1 and WP_044478751.1) or (WP_044478748.1 and WP_044478750.1 and WP_044478751.1 and WP_044479931.1)

6. Glycine-cleavage complex, EC 1.8.1.4
   NAD+ + Dihydrolipolprotein -> H+ + NADH + Lipoylprotein  (cytosol)
   Genes: WP_044478748.1

7. Hexokinase (D-glucose:ATP), EC 2.7.1.2
   ATP + D-Glucose -> ADP + D-Glucose 6-phosphate + H+  (cytosol)
   Genes: WP_044480683.1 or WP_044482556.1

8. Glucose-6-phosphate isomerase, EC 5.3.1.9
   D-Glucose 6-phosphate <-> D-Fructose 6-phosphate  (cytosol)
   Genes: WP_044477505.1

9. Phosphofructokinase, EC 2.7.1.11
   ATP + D-Fructose 6-phosphate -> ADP + D-Fructose 1,6-bisphosphate + H+  (cytosol)
   Genes: WP_044477812.1

10. Fructose-bisphosphate aldolase, EC 4.1.2.13
   D-Fructose 1,6-bisphosphate <-> Dihydroxyacetone phosphate + Glyceraldehyde 3-phosphate  (cytosol)
   Genes: WP_044482667.1

11. Triose-phosphate isomerase, EC 5.3.1.1
   Dihydroxyacetone phosphate <-> Glyceraldehyde 3-phosphate  (cytosol)
   Genes: WP_044480661.1

12. Glyceraldehyde-3-phosphate dehydrogenase, EC 1.2.1.59
   Glyceraldehyde 3-phosphate + NAD+ + Phosphate <-> 3-Phospho-D-glyceroyl phosphate + H+ + NADH  (cytosol)
   Genes: WP_044480663.1

13. Fructose-bisphosphatase, EC 3.1.3.11
   D-Fructose 1,6-bisphosphate + H2O -> D-Fructose 6-phosphate + Phosphate  (cytosol)
   Genes: WP_044478113.1

14. Phosphoglycerate mutase, EC 5.4.2.12
   D-Glycerate 2-phosphate <-> 3-Phospho-D-glycerate  (cytosol)
   Genes: WP_044478990.1 or WP_044480655.1 or WP_049894897.1

15. 1,4-alpha-glucan branching enzyme (glycogen -> bglycogen), EC 2.4.1.18
   Glycogen -> Branching glycogen  (cytosol)
   Genes: WP_044478721.1

16. Glycogen phosphorylase, EC 2.4.1.1
   Branching glycogen + Phosphate -> D-Glucose 1-phosphate  (cytosol)

17. Glucose-1-phosphate adenylyltransferase, EC 2.7.7.27
   ATP + D-Glucose 1-phosphate + H+ -> ADPglucose + Diphosphate  (cytosol)
   Genes: WP_044477631.1 or WP_044478722.1

18. Glycogen synthase (ADPGlc), EC 2.4.1.21
   ADPglucose -> ADP + Glycogen + H+  (cytosol)
   Genes: WP_044478719.1 or WP_044478904.1

19. Glycogen phosphorylase
   Glycogen + Phosphate -> D-Glucose 1-phosphate  (cytosol)
   Genes: WP_044477300.1 or WP_044478721.1

Subsystem: Glycolysis / Gluconeogenesis